A KEGG organism pathway
Organism: Dehalococcoides mccartyi CG1 (Prokaryotes > Bacteria > Chloroflexota > Dehalococcoides)
Derived from the reference map by orthology, which does not show that the pathway is active here.

Reactions:
Xylitol <=> D-Xylulose. Xylitol + NAD+ <=> D-Xylulose + NADH + H+ (R01896, EC 1.1.1.14). Catalysed by L-iditol 2-dehydrogenase: X792_00795.
2-Dehydro-3-deoxy-D-gluconate <=> (4S)-4,6-Dihydroxy-2,5-dioxohexanoate. 2-Dehydro-3-deoxy-D-gluconate + NAD+ <=> (4S)-4,6-Dihydroxy-2,5-dioxohexanoate + NADH + H+ (R01542, EC 1.1.1.127). Catalysed by 2-dehydro-3-deoxy-D-gluconate 5-dehydrogenase: X792_03405.
D-Ribulose 5-phosphate <=> D-Xylulose 5-phosphate (R01529, EC 5.1.3.1). Catalysed by ribulose-phosphate 3-epimerase: X792_03120.
D-Ribulose 1-phosphate <=> Glycerone phosphate + Glycolaldehyde (R12696, EC 4.1.2.17). Catalysed by L-fuculose-phosphate aldolase: X792_08220.

This pathway is Pentose and glucuronate interconversions - Dehalococcoides mccartyi CG1.
KEGG pathway dmx00040
Class: Metabolism > Carbohydrate metabolism
